Purine catabolism in Dysgonomonas gadei ATCC BAA-286
Subsystem of AGORA 1.03 Dysgonomonas gadei ATCC BAA-286, a genome-scale metabolic model of Dysgonomonas gadei ATCC BAA-286. It holds 10 reactions and 7 genes.

- 5-amino-1-(5-phospho-D-ribosyl)imidazole-4-carboxylate + H+ → 5-amino-1-(5-phospho-D-ribosyl)imidazole + CO2 in the cytosol. 5aizc decarboxylase, encoded by (unknown gene and g.3127.peg.2077) or g.3127.peg.2077.
- Adenosine + H2O → Adenine + D-ribose in the cytosol. adenosine hydrolase (EC 3.2.2.1, 3.2.2.7, 3.2.2.8), encoded by g.3127.peg.2929.
- 2-deoxyadenosine + phosphate ⇌ 2-Deoxy-D-ribose 1-phosphate + Adenine in the cytosol. Purine-Nucleoside Phosphorylase (Deoxyadenosine) (EC 2.4.2.1), encoded by g.3127.peg.2411 or g.3127.peg.2532.
- Deoxyguanosine + phosphate ⇌ 2-Deoxy-D-ribose 1-phosphate + Guanine in the cytosol. Purine-Nucleoside Phosphorylase (Deoxyguanosine) (EC 2.4.2.1, 2.4.2.4), encoded by g.3127.peg.2532 or g.3127.peg.2411.
- Deoxyinosine + phosphate ⇌ 2-Deoxy-D-ribose 1-phosphate + Hypoxanthine in the cytosol. Purine-Nucleoside Phosphorylase (Deoxyinosine) (EC 2.4.2.1, 2.4.2.4), encoded by g.3127.peg.2532 or g.3127.peg.2411.
- Inosine + phosphate ⇌ Hypoxanthine + alpha-D-Ribose 1-phosphate in the cytosol. Purine-Nucleoside Phosphorylase (Inosine) (EC 2.4.2.1, 2.4.2.15), encoded by g.3127.peg.2411 or g.3127.peg.2532.
- Guanosine + phosphate ⇌ Guanine + alpha-D-Ribose 1-phosphate in the cytosol. Purine-Nucleoside Phosphorylase (Guanosine) (EC 2.4.2.1, 2.4.2.15), encoded by g.3127.peg.2411 or g.3127.peg.2532.
- H2O + IMP → Inosine + phosphate in the cytosol. 5-Nucleotidase (IMP) (EC 3.1.3.5, 3.1.3.99), no gene assigned.
- H2O + Ureidoglycine ⇌ Ammonium + (-)-Ureidoglycolate in the cytosol. Ureidoglycine aminohydrolase, encoded by g.3127.peg.1871.
- Diphosphate + Xanthosine 5-phosphate ⇌ 5-Phospho-alpha-D-ribose 1-diphosphate + Xanthine in the cytosol. Xanthine phosphoribosyltransferase, reversible, encoded by g.3127.peg.1196 or g.3127.peg.2229.